filtered-Reactions.tbl (DriesClose/Validation-PaRMMoSaHN): oleate beta-oxidation
Organism: an organism or community that the file does not name
20 reactions and 2 genes.

reaction | equation | compartment | EC | gene rule | PMID
Succinyl-CoA:acetyl-CoA C-acyltransferase | CoA + 3-Oxoadipyl-CoA -> Acetyl-CoA + Succinyl-CoA | cytosol | 2.3.1.9, 2.3.1.16 | MAHDIM_08525 or MAHDIM_10125 | -
Acetyl-CoA:acetyl-CoA C-acetyltransferase | 2 Acetyl-CoA <-> CoA + Acetoacetyl-CoA | cytosol | 2.3.1.16, 2.3.1.9 | MAHDIM_08525 or MAHDIM_10125 | -
acetyl-CoA:propanoyl-CoA 2-C-acetyltransferase | Acetyl-CoA + Propionyl-CoA <-> CoA + 2-Methylacetoacetyl-CoA | cytosol | 2.3.1.9, 2.3.1.16 | MAHDIM_08525 or MAHDIM_10125 | -
butanoyl-CoA:acetyl-CoA C-butanoyltransferase | Acetyl-CoA + Butyryl-CoA <-> CoA + 3-Oxohexanoyl-CoA | cytosol | 2.3.1.9, 2.3.1.16 | MAHDIM_08525 or MAHDIM_10125 | -
Octanoyl-CoA:acetyl-CoA C-acyltransferase | Acetyl-CoA + Octanoyl-CoA <-> CoA + 3-Oxodecanoyl-CoA | cytosol | 2.3.1.9, 2.3.1.16 | MAHDIM_08525 or MAHDIM_10125 | -
myristoyl-CoA:acetylCoA C-myristoyltransferase | Acetyl-CoA + Myristoyl-CoA <-> CoA + 3-Oxopalmitoyl-CoA | cytosol | 2.3.1.9, 2.3.1.16 | MAHDIM_08525 or MAHDIM_10125 | -
Decanoyl-CoA:acetyl-CoA C-acyltransferase | Acetyl-CoA + Decanoyl-CoA <-> CoA + 3-Oxododecanoyl-CoA | cytosol | 2.3.1.9, 2.3.1.16 | MAHDIM_08525 or MAHDIM_10125 | -
Hexanoyl-CoA:acetyl-CoA C-acyltransferase | Acetyl-CoA + Hexanoyl-CoA <-> CoA + 3-Oxooctanoyl-CoA | cytosol | 2.3.1.9, 2.3.1.16 | MAHDIM_08525 or MAHDIM_10125 | -
rxn03796 | CoA + Benzoyl acetyl-CoA <-> H+ + Acetyl-CoA + Benzoyl-CoA | cytosol | 2.3.1.9, 2.3.1.16 | MAHDIM_08525 or MAHDIM_10125 | -
Acyl-CoA:acetyl-CoA C-acyltransferase | Acetyl-CoA + Acyl-CoA <-> CoA + 3-Oxoacyl-CoA | cytosol | 2.3.1.9, 2.3.1.16 | MAHDIM_08525 or MAHDIM_10125 | -
Lauroyl-CoA:acetyl-CoA C-acyltransferase | Acetyl-CoA + Lauroyl-CoA <-> CoA + 3-Oxotetradecanoyl-CoA | cytosol | 2.3.1.9, 2.3.1.16 | MAHDIM_08525 or MAHDIM_10125 | -
rxn07681 | Acetyl-CoA + OPC6-CoA <-> CoA + 3-Oxo-OPC8-CoA | cytosol | 2.3.1.9, 2.3.1.16 | MAHDIM_08525 or MAHDIM_10125 | -
rxn07685 | Acetyl-CoA + OPC4-CoA <-> CoA + 3-Oxo-OPC6-CoA | cytosol | 2.3.1.9, 2.3.1.16 | MAHDIM_08525 or MAHDIM_10125 | -
rxn07689 | Acetyl-CoA + (+)-7-Isojasmonic acid CoA <-> CoA + 3-Oxo-OPC4-CoA | cytosol | 2.3.1.9, 2.3.1.16 | MAHDIM_08525 or MAHDIM_10125 | -
rxn07727 | Acetyl-CoA + (4Z,7Z,10Z,13Z,16Z,19Z)-Docosahexaenoyl-CoA <-> CoA + (6Z,9Z,12Z,15Z,18Z,21Z)-3-Oxotetracosahexa-6,9,12,15,18,21-enoyl-CoA | cytosol | 2.3.1.9, 2.3.1.16 | MAHDIM_08525 or MAHDIM_10125 | -
rxn07743 | Acetyl-CoA + (4Z,7Z,10Z,13Z,16Z)-Docosapentaenoyl-CoA <-> CoA + (6Z,9Z,12Z,15Z,18Z)-3-Oxotetracosapenta-6,9,12,15,18-enoyl-CoA | cytosol | 2.3.1.9, 2.3.1.16 | MAHDIM_08525 or MAHDIM_10125 | -
7-methyl-3-oxo-6-octenoyl-CoA:acetyl-CoA C-acyltransferase | CoA + 7-Methyl-3-oxo-6-octenoyl-CoA <-> Acetyl-CoA + 5-Methylhex-4-enoyl-CoA | cytosol | 2.3.1.9, 2.3.1.16 | MAHDIM_08525 or MAHDIM_10125 | -
3-methylcrotonyl-CoA:acetyl-CoA C-acyltransferase | CoA + 5-Methyl-3-oxo-4-hexenoyl-CoA <-> H+ + Acetyl-CoA + Dimethylacryloyl-CoA | cytosol | 2.3.1.9, 2.3.1.16 | MAHDIM_08525 or MAHDIM_10125 | -
acetyl-CoA C-acyltransferase, putative / 3-ketoacyl-CoA thiolase, putative | CoA + 3alpha,7alpha-Dihydroxy-5beta-24-oxocholestanoyl-CoA -> Propionyl-CoA + Chenodeoxyglycocholoyl-CoA | cytosol | 2.3.1.9, 2.3.1.16 | MAHDIM_08525 or MAHDIM_10125 | -
3-ketoacyl-CoA thiolase | CoA + 3-Oxostearoyl-CoA -> H+ + Acetyl-CoA + Palmitoyl-CoA | cytosol | 2.3.1.9, 2.3.1.16 | MAHDIM_08525 or MAHDIM_10125 | -

Genes: MAHDIM_08525, MAHDIM_10125